CC (cumbof/muODE): 1,4-dimethylbenzene degradation to 4-methylbenzoate
Organism: an organism or community that the file does not name
9 reactions and 5 genes.

1. 4-hydroxybenzaldehyde:NAD+ oxidoreductase (rxn00957_c0), EC 1.2.1.28
   H2O + NAD + p-Hydroxybenzaldehyde ⇌ 2 H+ + NADH + 4-Hydroxybenzoate  (cytosol)
   Genes: CP102277_1_2266
   KEGG R01293; MetaNetX MNXR105209

2. Benzaldehyde:NAD+ oxidoreductase (rxn01032_c0), EC 1.2.1.28
   H2O + NAD + Benzaldehyde ⇌ 2 H+ + NADH + Benzoate  (cytosol)
   Genes: CP102277_1_1872
   KEGG R01419, R01486; MetaNetX MNXR96365

3. Phenylethylalcohol:NAD+ oxidoreductase (rxn01902_c0), EC 1.1.1.1
   NAD + 2-phenylethanol ⇌ H+ + NADH + alpha-Tolualdehyde  (cytosol)
   Genes: CP102277_1_1057 or CP102277_1_1377 or CP102277_1_2149
   KEGG R02611; MetaNetX MNXR95722

4. 4-Hydroxyphenylethanol:NAD+ oxidoreductase (rxn02996_c0), EC 1.1.1.1
   NAD + Tyrosol ⇌ H+ + NADH + 4-Hydroxyphenylacetaldehyde  (cytosol)
   Genes: CP102277_1_1057 or CP102277_1_1377 or CP102277_1_2149
   KEGG R04304; MetaNetX MNXR108795

5. p-Methylbenzaldehyde:NADP+ oxidoreductase (rxn03601_c0), EC 1.2.1.7
   H2O + NADP + p-Tolualdehyde ⇌ 2 H+ + NADPH + Toluate  (cytosol)
   Genes: CP102277_1_1872
   KEGG R05289; MetaNetX MNXR109459

6. Benzaldehyde dehydrogenase (rxn12782_c0), EC 1.2.1.7
   H2O + NAD + p-Tolualdehyde ⇌ 2 H+ + NADH + Toluate  (cytosol)
   Genes: CP102277_1_1872
   MetaNetX MNXR95031

7. rxn03934 (rxn03934_c0), EC 1.2.1.7
   H2O + NADP + o-Tolualdehyde ⇌ 2 H+ + NADPH + o-Toluate  (cytosol)
   Genes: CP102277_1_1872
   KEGG R05663; MetaNetX MNXR109745

8. rxn03935 (rxn03935_c0), EC 1.2.1.7
   H2O + NADP + m-Tolualdehyde ⇌ 2 H+ + NADPH + m-toluate  (cytosol)
   Genes: CP102277_1_1872
   KEGG R05664; MetaNetX MNXR109746

9. 3-hydroxybenzaldehyde:NAD+ oxidoreductase (rxn07482_c0), EC 1.2.1.28
   H2O + NAD + 3-Hydroxybenzaldehyde ⇌ 2 H+ + NADH + 3-Hydroxybenzoate  (cytosol)
   Genes: CP102277_1_2266
   KEGG R07667; MetaNetX MNXR111262

Genes: CP102277_1_2266, CP102277_1_1872, CP102277_1_1057, CP102277_1_1377, CP102277_1_2149